Path2Models BMID000000141126: Pentose and glucuronate interconversions
Organism: Propionibacterium freudenreichii subsp. shermanii (strain ATCC 9614 / CIP 103027 / CIRM-BIA1)
8 reactions and 8 genes.
The model assigns no subsystems; reactions are grouped by the KEGG pathway of their KEGG reaction, so a group may be only a fragment of its pathway. Arrows are two-way because the pipeline did not curate directions.

- D-xylulose 5-phosphate(2-) <=> D-ribulose 5-phosphate(2-) in the intracellular. D-Ribulose-5-phosphate 3-epimerase (EC 5.1.3.1), encoded by PFREUD_11370.
- H(+) + D-ribulose 5-phosphate(2-) + ADP <=> ATP + D-Ribulose in the intracellular. ATP:D-ribulose 5-phosphotransferase (EC 2.7.1.16, 2.7.1.47), encoded by PFREUD_22370.
- L-arabinopyranose <=> L-Ribulose in the intracellular. L-Arabinose aldose-ketose-isomerase (EC 5.3.1.4), encoded by PFREUD_06610.
- H(+) + ADP + L-ribulose 5-phosphate(2-) <=> L-Ribulose + ATP in the intracellular. ATP:L-ribulose 5-phosphotransferase (EC 2.7.1.16), encoded by PFREUD_22370.
- D-xylulose 5-phosphate(2-) <=> L-ribulose 5-phosphate(2-) in the intracellular. L-ribulose-5-phosphate 4-epimerase (EC 5.1.3.4), encoded by PFREUD_06590 or PFREUD_07770.
- H(+) + diphosphate(3-) + UDP-D-glucose(2-) <=> H(+) + UTP (3-) + alpha-D-glucose 1-phosphate(2-) in the intracellular. UTP:alpha-D-glucose-1-phosphate uridylyltransferase (EC 2.7.7.9), encoded by PFREUD_18070.
- H2O + UDP-D-glucose(2-) + 2 NAD(+) <=> 3 H(+) + 2 NADH(2-) + UDP-alpha-D-glucuronate(3-) in the intracellular. UDP-glucose:NAD+ 6-oxidoreductase (EC 1.1.1.22), encoded by PFREUD_02540.
- H(+) + NADH(2-) + 3-deoxy-D-glycero-hexo-2,5-diulosonate <=> 2-dehydro-3-deoxy-D-gluconate + NAD(+) in the intracellular. 2-Dehydro-3-deoxy-D-gluconate:NAD+ 5-oxidoreductase (EC 1.1.1.125, 1.1.1.127), encoded by PFREUD_03100.

Genes: PFREUD_11370, PFREUD_06610, PFREUD_22370, PFREUD_06590, PFREUD_07770, PFREUD_18070, PFREUD_02540, PFREUD_03100